Reactions with no subsystem in Homo sapiens (part 45 of 108)
Subsystem of ecHuman-integrated (HanhanXioyoge/ECOMAP), a genome-scale metabolic model of Homo sapiens. It holds 26638 reactions and 2328 genes.

10690. (S)-malate:NAD+ oxidoreductase (decarboxylating), EC 1.1.1.38, 1.1.1.39
   malate + NAD+ => CO2 + NADH + pyruvate  (mitochondria)
   Genes: ME2

10691. (R)-3-Amino-2-methylpropanoate:pyruvate aminotransferase (reversible), EC 2.6.1.40
   D-3-amino-isobutanoate + pyruvate => 2-methyl-3-oxopropanoate + alanine  (mitochondria)
   Genes: AGXT2

10692. (S)-Methylmalonate semialdehyde:NAD+ oxidoreductase, EC 1.2.1.3, 1.2.3.1
   2-methyl-3-oxopropanoate + H2O + NAD+ => 2 H+ + methylmalonate + NADH  (mitochondria)
   Genes: ALDH3A2

10693. (S)-Methylmalonyl Coenzyme A Hydrolase (reversible), EC 3.1.2.17
   CoA + H+ + methylmalonate => H2O + methylmalonyl-CoA  (mitochondria)

10694. (S)-Methylmalonyl Coenzyme A Hydrolase, EC 3.1.2.17
   H2O + methylmalonyl-CoA => CoA + H+ + methylmalonate  (mitochondria)

10695. (S)-Methylmalonyl-CoA hydrolase, EC 3.1.2.17, 1.2.1.18
   CoA + H+ + methylmalonate => (R)-methylmalonyl-CoA + H2O  (mitochondria)
   Genes: ALDH6A1

10696. (R)-Methylmalonyl-CoA CoA-carbonylmutase, EC 5.4.99.2
   (R)-methylmalonyl-CoA => succinyl-CoA  (mitochondria)
   Genes: MMUT

10697. (reversible), EC 2.3.1.37
   glycine + succinyl-CoA => 2-amino-3-oxoadipate + CoA  (mitochondria)
   Genes: ALAS2

10698. MAR03939_EXP_2, EC 2.3.1.37
   2-amino-3-oxoadipate + CoA => glycine + succinyl-CoA  (mitochondria)
   Genes: ALAS2

10699. (reversible), EC 2.3.1.13
   arachidonyl-CoA + glycine => CoA + H+ + N-arachidonoylglycine  (mitochondria)
   Genes: GLYATL1

10700. MAR03743_EXP_3, EC 2.3.1.13
   CoA + H+ + N-arachidonoylglycine => arachidonyl-CoA + glycine  (mitochondria)
   Genes: GLYATL1

10701. palmitoyl-CoA:L-carnitine O-palmitoyltransferase (reversible), EC 2.3.1.7
   arachidonyl-CoA + L-carnitine => arachidonyl-carnitine + CoA  (mitochondria)
   Genes: CRAT

10702. palmitoyl-CoA:L-carnitine O-palmitoyltransferase, EC 2.3.1.7
   arachidonyl-carnitine + CoA => arachidonyl-CoA + L-carnitine  (mitochondria)
   Genes: CRAT

10703. palmitoyl-CoA:L-carnitine O-palmitoyltransferase (reversible), EC 2.3.1.7
   arachidonyl-CoA + L-carnitine => arachidonyl-carnitine + CoA  (mitochondria)
   Genes: CPT2

10704. palmitoyl-CoA:L-carnitine O-palmitoyltransferase, EC 2.3.1.7
   arachidonyl-carnitine + CoA => arachidonyl-CoA + L-carnitine  (mitochondria)
   Genes: CPT2

10705. Acyl Coenzyme A Oxidase, EC 1.3.3.6
   arachidonyl-CoA + O2 => 2-trans-cis,cis,cis,cis-4,8,11,14-eicosapentaenoyl-CoA + H2O2  (mitochondria)
   Genes: ACOX1

10706. MAR03445_EXP_1, EC 5.3.3.8
   2-trans-cis,cis,cis,cis-4,8,11,14-eicosapentaenoyl-CoA => trans-3-cis-5,8,11,14-eicosapentaenoyl-CoA  (mitochondria)
   Genes: ECI1

10707. MAR03445_EXP_2, EC 5.3.3.8
   2-trans-cis,cis,cis,cis-4,8,11,14-eicosapentaenoyl-CoA => trans-3-cis-5,8,11,14-eicosapentaenoyl-CoA  (mitochondria)
   Genes: ECI2

10708. MAR03446, EC 1.3.1.34
   2-trans-cis,cis,cis,cis-4,8,11,14-eicosapentaenoyl-CoA + H+ + NADPH => NADP+ + trans-3-cis-8,11,14-eicosatetraenoyl-CoA  (mitochondria)
   Genes: DECR1

10709. MAR03447_EXP_1, EC 5.3.3.8, 5.3.3.-
   trans-3-cis-8,11,14-eicosatetraenoyl-CoA => trans-2-cis,cis,cis-8,11,14-eicosatetraenoyl-CoA  (mitochondria)
   Genes: ECH1

10710. MAR03449, EC 4.2.1.17
   H2O + trans-2-cis,cis,cis-8,11,14-eicosatetraenoyl-CoA => 3(S)-hydroxy-dihomo-gamma-linolenoyl-CoA  (mitochondria)
   Genes: HADHA

10711. MAR03450, EC 1.1.1.35, 1.1.1.211
   3(S)-hydroxy-dihomo-gamma-linolenoyl-CoA + NAD+ => 3-oxo-dihomo-gamma-linolenoyl-CoA + H+ + NADH  (mitochondria)
   Genes: HSD17B10 and HADHA and HADH

10712. MAR03447_EXP_2, EC 5.3.3.8, 5.3.3.-
   trans-3-cis-8,11,14-eicosatetraenoyl-CoA => trans-2-cis,cis,cis-8,11,14-eicosatetraenoyl-CoA  (mitochondria)
   Genes: ECI1

10713. MAR03447_EXP_3, EC 5.3.3.8, 5.3.3.-
   trans-3-cis-8,11,14-eicosatetraenoyl-CoA => trans-2-cis,cis,cis-8,11,14-eicosatetraenoyl-CoA  (mitochondria)
   Genes: ECI2

10714. MAR03444_EXP_1, EC 1.3.8.7, 1.3.8.8, 1.3.8.9, 1.3.99.-
   arachidonyl-CoA + FAD => 2-trans-cis,cis,cis,cis-4,8,11,14-eicosapentaenoyl-CoA + FADH2  (mitochondria)
   Genes: ACADVL

10715. MAR03444_EXP_2, EC 1.3.8.7, 1.3.8.8, 1.3.8.9, 1.3.99.-
   arachidonyl-CoA + FAD => 2-trans-cis,cis,cis,cis-4,8,11,14-eicosapentaenoyl-CoA + FADH2  (mitochondria)
   Genes: ACADL

10716. MAR03444_EXP_3, EC 1.3.8.7, 1.3.8.8, 1.3.8.9, 1.3.99.-
   arachidonyl-CoA + FAD => 2-trans-cis,cis,cis,cis-4,8,11,14-eicosapentaenoyl-CoA + FADH2  (mitochondria)
   Genes: ACADM

10717. MAR03444_EXP_4, EC 1.3.8.7, 1.3.8.8, 1.3.8.9, 1.3.99.-
   arachidonyl-CoA + FAD => 2-trans-cis,cis,cis,cis-4,8,11,14-eicosapentaenoyl-CoA + FADH2  (mitochondria)
   Genes: ACAD9

10718. C161 Transport into the Mitochondria (reversible), EC 2.3.1.21
   (2E)-hexadecenoyl-CoA + L-carnitine => CoA + hexadecenoylcarnitine(9)  (mitochondria)
   Genes: CPT2

10719. C161 Transport into the Mitochondria, EC 2.3.1.21
   CoA + hexadecenoylcarnitine(9) => (2E)-hexadecenoyl-CoA + L-carnitine  (mitochondria)
   Genes: CPT2

10720. Beta Oxidation Fatty Acid, EC 4.2.1.74
   (2E)-hexadecenoyl-CoA + 4 CoA + 3 FAD + 4 H2O + 4 NAD+ => 4 acetyl-CoA + 3 FADH2 + 4 H+ + 4 NADH + octanoyl-CoA  (mitochondria)
   Genes: ACADM

10721. Octanoyl-CoA:L-carnitine O-octanoyltransferase (reversible), EC 2.3.1.137
   L-carnitine + octanoyl-CoA => CoA + L-octanoylcarnitine  (mitochondria)
   Genes: CROT

10722. Octanoyl-CoA:L-carnitine O-octanoyltransferase, EC 2.3.1.137
   CoA + L-octanoylcarnitine => L-carnitine + octanoyl-CoA  (mitochondria)
   Genes: CROT

10723. Transport of Octadecenoyl Coenzyme A into Mitochondrial Matrix (reversible), EC 2.3.1.21
   L-carnitine + oleoyl-CoA => CoA + octadecenoylcarnitine(5)  (mitochondria)
   Genes: CPT2

10724. Transport of Octadecenoyl Coenzyme A into Mitochondrial Matrix, EC 2.3.1.21
   CoA + octadecenoylcarnitine(5) => L-carnitine + oleoyl-CoA  (mitochondria)
   Genes: CPT2

10725. (reversible), EC 2.3.1.7
   butyryl-CoA + L-carnitine => CoA + O-butanoylcarnitine  (mitochondria)
   Genes: CRAT

10726. MAR00161_EXP_1, EC 2.3.1.7
   CoA + O-butanoylcarnitine => butyryl-CoA + L-carnitine  (mitochondria)
   Genes: CRAT

10727. (reversible), EC 2.3.1.7
   butyryl-CoA + L-carnitine => CoA + O-butanoylcarnitine  (mitochondria)
   Genes: CPT2

10728. MAR00161_EXP_2, EC 2.3.1.7
   CoA + O-butanoylcarnitine => butyryl-CoA + L-carnitine  (mitochondria)
   Genes: CPT2

10729. butanoyl-CoA:electron-transfer flavoprotein 2,3-oxidoreductase, EC 1.3.99.3
   butyryl-CoA + FAD => crotonyl-CoA + FADH2  (mitochondria)
   Genes: ACADM

10730. (S)-3-hydroxybutanoyl-CoA hydro-lyase, EC 4.2.1.17
   crotonyl-CoA + H2O => (S)-3-hydroxybutyryl-CoA  (mitochondria)
   Genes: ECHS1

10731. (S)-3-Hydroxybutanoyl-CoA:NAD+ oxidoreductase, EC 1.1.1.35, 1.1.1.211
   (S)-3-hydroxybutyryl-CoA + NAD+ => acetoacetyl-CoA + H+ + NADH  (mitochondria)
   Genes: HSD17B10 and HADHA and HADH

10732. (3R)-3-hydroxybutanoyl-CoA hydro-lyase (reversible), EC 4.2.1.55
   crotonyl-CoA + H2O => (R)-3-hydroxybutanoyl-CoA  (mitochondria)
   Genes: ECHDC2

10733. (3R)-3-hydroxybutanoyl-CoA hydro-lyase, EC 4.2.1.55
   (R)-3-hydroxybutanoyl-CoA => crotonyl-CoA + H2O  (mitochondria)
   Genes: ECHDC2

10734. butanoyl-CoA:electron-transfer flavoprotein 2,3-oxidoreductase, EC 1.3.99.3
   butyryl-CoA + FAD => crotonyl-CoA + FADH2  (mitochondria)
   Genes: ACADS

10735. butanoyl-CoA:electron-transfer flavoprotein 2,3-oxidoreductase, EC 1.3.99.3
   butyryl-CoA + FAD => crotonyl-CoA + FADH2  (mitochondria)
   Genes: ACAD8

10736. butanoyl-CoA:electron-transfer flavoprotein 2,3-oxidoreductase, EC 1.3.99.3
   butyryl-CoA + FAD => crotonyl-CoA + FADH2  (mitochondria)
   Genes: ACAD9

10737. butanoyl-CoA:electron-transfer flavoprotein 2,3-oxidoreductase, EC 1.3.99.3
   butyryl-CoA + FAD => crotonyl-CoA + FADH2  (mitochondria)
   Genes: ACADSB

10738. butanoyl-CoA:electron-transfer flavoprotein 2,3-oxidoreductase, EC 1.3.99.3
   butyryl-CoA + FAD => crotonyl-CoA + FADH2  (mitochondria)
   Genes: ACAD11

10739. Carnitine Transferase (reversible), EC 2.6.1.1
   (2E)-octadecenoyl-CoA + L-carnitine => (9E)-octadecenoylcarnitine + CoA  (mitochondria)
   Genes: CPT2

10740. Carnitine Transferase, EC 2.6.1.1
   (9E)-octadecenoylcarnitine + CoA => (2E)-octadecenoyl-CoA + L-carnitine  (mitochondria)
   Genes: CPT2

10741. Beta Oxidation Fatty Acid, EC 4.2.1.74
   (2E)-octadecenoyl-CoA + 5 CoA + 4 FAD + 5 H2O + 5 NAD+ => 5 acetyl-CoA + 4 FADH2 + 5 H+ + 5 NADH + octanoyl-CoA  (mitochondria)
   Genes: ACADM

10742. Trans-Oct-2-Enoyl Coenzyme A Reductase, EC 1.3.1.38
   NADP+ + octanoyl-CoA => (2E)-octenoyl-CoA + H+ + NADPH  (mitochondria)
   Genes: MECR

10743. Trans-Oct-2-Enoyl Coenzyme A Reductase (reversible), EC 1.3.1.38
   (2E)-octenoyl-CoA + H+ + NADPH => NADP+ + octanoyl-CoA  (mitochondria)
   Genes: MECR

10744. octanoyl-CoA:electron-transfer flavoprotein 2-oxidoreductase, EC 1.3.8.7, 1.3.99.-, 1.3.3.6
   FAD + octanoyl-CoA => (2E)-octenoyl-CoA + FADH2  (mitochondria)
   Genes: ACOX3

10745. (S)-Hydroxyoctanoyl-CoA hydro-lyase, EC 4.2.1.17
   (2E)-octenoyl-CoA + H2O => (S)-hydroxyoctanoyl-CoA  (mitochondria)
   Genes: HADHA

10746. (S)-hydroxyoctanoyl-CoA:NAD+ oxidoreductase, EC 1.1.1.35, 1.1.1.211
   (S)-hydroxyoctanoyl-CoA + NAD+ => 3-oxooctanoyl-CoA + H+ + NADH  (mitochondria)
   Genes: HSD17B10 and HADHA and HADH

10747. Hexanoyl-CoA:acetyl-CoA C-acyltransferase, EC 2.3.1.16, 1.1.1.211
   3-oxooctanoyl-CoA + CoA => acetyl-CoA + hexanoyl-CoA  (mitochondria)
   Genes: HADHA and HADHB and ACAA2

10748. Trans-Hex-2-Enoyl Coenzyme A Reductase (reversible), EC 1.3.1.38
   hexanoyl-CoA + NADP+ => (2E)-hexenoyl-CoA + H+ + NADPH  (mitochondria)
   Genes: MECR

10749. Trans-Hex-2-Enoyl Coenzyme A Reductase, EC 1.3.1.38
   (2E)-hexenoyl-CoA + H+ + NADPH => hexanoyl-CoA + NADP+  (mitochondria)
   Genes: MECR

10750. hexanoyl-CoA:electron-transfer flavoprotein 2,3-oxidoreductase, EC 1.3.8.5, 1.3.3.6
   FAD + hexanoyl-CoA => (2E)-hexenoyl-CoA + FADH2  (mitochondria)
   Genes: ACOX3

10751. (S)-Hydroxyhexanoyl-CoA hydro-lyase, EC 4.2.1.17
   (2E)-hexenoyl-CoA + H2O => (S)-hydroxyhexanoyl-CoA  (mitochondria)
   Genes: HADHA

10752. (S)-hydroxyhexanoyl-CoA:NAD+ oxidoreductase, EC 1.1.1.35, 1.1.1.211
   (S)-hydroxyhexanoyl-CoA + NAD+ => 3-oxohexanoyl-CoA + H+ + NADH  (mitochondria)
   Genes: HSD17B10 and HADHA and HADH

10753. butanoyl-CoA:acetyl-CoA C-butanoyltransferase, EC 2.3.1.16, 1.1.1.211
   3-oxohexanoyl-CoA + CoA => acetyl-CoA + butyryl-CoA  (mitochondria)
   Genes: HADHA and HADHB and ACAA2

10754. (S)-Hydroxyhexanoyl-CoA hydro-lyase, EC 4.2.1.17
   (2E)-hexenoyl-CoA + H2O => (S)-hydroxyhexanoyl-CoA  (mitochondria)
   Genes: ECHS1

10755. hexanoyl-CoA:electron-transfer flavoprotein 2,3-oxidoreductase, EC 1.3.8.5, 1.3.3.6
   FAD + hexanoyl-CoA => (2E)-hexenoyl-CoA + FADH2  (mitochondria)
   Genes: ACOX1

10756. hexanoyl-CoA:electron-transfer flavoprotein 2,3-oxidoreductase, EC 1.3.8.5, 1.3.3.6
   FAD + hexanoyl-CoA => (2E)-hexenoyl-CoA + FADH2  (mitochondria)
   Genes: ACADSB

10757. Hexanoyl-CoA hydrolase, Mitochondrial
   H2O + hexanoyl-CoA => CoA + H+ + hexanoic acid  (mitochondria)
   Genes: ACOT9

10758. (S)-Hydroxyoctanoyl-CoA hydro-lyase, EC 4.2.1.17
   (2E)-octenoyl-CoA + H2O => (S)-hydroxyoctanoyl-CoA  (mitochondria)
   Genes: ECHS1

10759. octanoyl-CoA:electron-transfer flavoprotein 2-oxidoreductase, EC 1.3.8.7, 1.3.99.-, 1.3.3.6
   FAD + octanoyl-CoA => (2E)-octenoyl-CoA + FADH2  (mitochondria)
   Genes: ACOX1

10760. octanoyl-CoA:electron-transfer flavoprotein 2-oxidoreductase, EC 1.3.8.7, 1.3.99.-, 1.3.3.6
   FAD + octanoyl-CoA => (2E)-octenoyl-CoA + FADH2  (mitochondria)
   Genes: ACADM

10761. octanoyl-CoA:electron-transfer flavoprotein 2-oxidoreductase, EC 1.3.8.7, 1.3.99.-, 1.3.3.6
   FAD + octanoyl-CoA => (2E)-octenoyl-CoA + FADH2  (mitochondria)
   Genes: ACAD9

10762. Beta Oxidation Fatty Acid, EC 4.2.1.74
   (2E)-octadecenoyl-CoA + 5 CoA + 4 FAD + 5 H2O + 5 NAD+ => 5 acetyl-CoA + 4 FADH2 + 5 H+ + 5 NADH + octanoyl-CoA  (mitochondria)
   Genes: ACADS

10763. MAR03116, EC 4.2.1.17
   (2E)-octadecenoyl-CoA + H2O => 3-hydroxyoctadecanoyl-CoA  (mitochondria)
   Genes: HADHA

10764. MAR03117, EC 1.1.1.35, 1.1.1.211
   3-hydroxyoctadecanoyl-CoA + NAD+ => 3-oxooctadecanoyl-CoA + H+ + NADH  (mitochondria)
   Genes: HSD17B10 and HADHA and HADH

10765. MAR03118, EC 2.3.1.16, 1.1.1.211
   3-oxooctadecanoyl-CoA + CoA => acetyl-CoA + palmitoyl-CoA  (mitochondria)
   Genes: HADHA and HADHB and ACAA2

10766. Beta Oxidation of Long Chain Fatty Acid, EC 1.3.99.3
   7 CoA + 7 FAD + 7 H2O + 7 NAD+ + palmitoyl-CoA => 8 acetyl-CoA + 7 FADH2 + 7 H+ + 7 NADH  (mitochondria)
   Genes: ACADM

10767. Beta Oxidation of Long Chain Fatty Acid, EC 1.3.99.3
   7 CoA + 7 FAD + 7 H2O + 7 NAD+ + palmitoyl-CoA => 8 acetyl-CoA + 7 FADH2 + 7 H+ + 7 NADH  (mitochondria)
   Genes: ACADS

10768. Beta Oxidation of Long Chain Fatty Acid, EC 4.2.1.74
   4 CoA + 4 FAD + 4 H2O + 4 NAD+ + palmitoyl-CoA => 4 acetyl-CoA + 4 FADH2 + 4 H+ + 4 NADH + octanoyl-CoA  (mitochondria)
   Genes: ACADM

10769. Beta Oxidation of Long Chain Fatty Acid, EC 4.2.1.74
   4 CoA + 4 FAD + 4 H2O + 4 NAD+ + palmitoyl-CoA => 4 acetyl-CoA + 4 FADH2 + 4 H+ + 4 NADH + octanoyl-CoA  (mitochondria)
   Genes: ACADS

10770. Trans-Hexadec-2-Enoyl Coenzyme A Reductase, EC 1.3.1.38
   NADP+ + palmitoyl-CoA => (2E)-hexadecenoyl-CoA + H+ + NADPH  (mitochondria)
   Genes: MECR

10771. Beta Oxidation Fatty Acid, EC 4.2.1.74
   (2E)-hexadecenoyl-CoA + 4 CoA + 3 FAD + 4 H2O + 4 NAD+ => 4 acetyl-CoA + 3 FADH2 + 4 H+ + 4 NADH + octanoyl-CoA  (mitochondria)
   Genes: ACADS

10772. Trans-Hexadec-2-Enoyl Coenzyme A Reductase (reversible), EC 1.3.1.38
   (2E)-hexadecenoyl-CoA + H+ + NADPH => NADP+ + palmitoyl-CoA  (mitochondria)
   Genes: MECR

10773. palmitoyl-CoA:L-carnitine O-palmitoyltransferase (reversible), EC 2.3.1.7
   L-carnitine + palmitoyl-CoA => CoA + L-palmitoylcarnitine  (mitochondria)
   Genes: CRAT

10774. palmitoyl-CoA:L-carnitine O-palmitoyltransferase, EC 2.3.1.7
   CoA + L-palmitoylcarnitine => L-carnitine + palmitoyl-CoA  (mitochondria)
   Genes: CRAT

10775. Carnitine Transferase (reversible)
   hexacosanoyl-CoA + L-carnitine => CoA + hexacosanoylcarnitine  (mitochondria)
   Genes: CPT2

10776. Carnitine Transferase
   CoA + hexacosanoylcarnitine => hexacosanoyl-CoA + L-carnitine  (mitochondria)
   Genes: CPT2

10777. Transport into the Mitochondria (Carnitine) (reversible)
   L-carnitine + tetracosanoyl-CoA => CoA + tetracosanoylcarnitine  (mitochondria)
   Genes: CPT2

10778. Transport into the Mitochondria (Carnitine)
   CoA + tetracosanoylcarnitine => L-carnitine + tetracosanoyl-CoA  (mitochondria)
   Genes: CPT2

10779. Carnitine Transferase (reversible)
   L-carnitine + linolenoyl-CoA => CoA + Alpha-Linolenyl Carnitine  (mitochondria)
   Genes: CPT2

10780. Carnitine Transferase
   CoA + Alpha-Linolenyl Carnitine => L-carnitine + linolenoyl-CoA  (mitochondria)
   Genes: CPT2

10781. Carnitine Transferase (reversible), EC 2.1.1.28
   (15Z)-tetracosenoyl-CoA + L-carnitine => (15Z)-tetracosenoylcarnitine + CoA  (mitochondria)
   Genes: CPT2

10782. Carnitine Transferase, EC 2.1.1.28
   (15Z)-tetracosenoylcarnitine + CoA => (15Z)-tetracosenoyl-CoA + L-carnitine  (mitochondria)
   Genes: CPT2

10783. Carnitine Transferase (reversible)
   (9Z,12Z,15Z,18Z,21Z)-tetracosapentaenoyl-CoA + L-carnitine => (9Z,12Z,15Z,18Z,21Z)-tetracosapentaenoylcarnitine + CoA  (mitochondria)
   Genes: CPT2

10784. Carnitine Transferase
   (9Z,12Z,15Z,18Z,21Z)-tetracosapentaenoylcarnitine + CoA => (9Z,12Z,15Z,18Z,21Z)-tetracosapentaenoyl-CoA + L-carnitine  (mitochondria)
   Genes: CPT2

10785. Carnitine Transferase (reversible)
   (6Z,9Z,12Z,15Z,18Z)-tetracosapentaenoyl-CoA + L-carnitine => (6Z,9Z,12Z,15Z,18Z)-tetracosapentaenoylcarnitine + CoA  (mitochondria)
   Genes: CPT2

10786. Carnitine Transferase
   (6Z,9Z,12Z,15Z,18Z)-tetracosapentaenoylcarnitine + CoA => (6Z,9Z,12Z,15Z,18Z)-tetracosapentaenoyl-CoA + L-carnitine  (mitochondria)
   Genes: CPT2

10787. Carnitine Transferase (reversible), EC 3.6.1.15
   (9Z,12Z,15Z,18Z)-tetracosatetraenoyl-CoA + L-carnitine => (9Z,12Z,15Z,18Z)-tetracosatetraenoylcarnitine + CoA  (mitochondria)
   Genes: CPT2

10788. Carnitine Transferase, EC 3.6.1.15
   (9Z,12Z,15Z,18Z)-tetracosatetraenoylcarnitine + CoA => (9Z,12Z,15Z,18Z)-tetracosatetraenoyl-CoA + L-carnitine  (mitochondria)
   Genes: CPT2

10789. (reversible), EC 2.3.1.7
   L-carnitine + propanoyl-CoA => CoA + O-propanoylcarnitine  (mitochondria)
   Genes: CRAT

10790. MAR02598_EXP_1, EC 2.3.1.7
   CoA + O-propanoylcarnitine => L-carnitine + propanoyl-CoA  (mitochondria)
   Genes: CRAT

10791. (reversible), EC 2.3.1.7
   L-carnitine + propanoyl-CoA => CoA + O-propanoylcarnitine  (mitochondria)
   Genes: CPT2

10792. MAR02598_EXP_2, EC 2.3.1.7
   CoA + O-propanoylcarnitine => L-carnitine + propanoyl-CoA  (mitochondria)
   Genes: CPT2

10793. palmitoyl-CoA:L-carnitine O-palmitoyltransferase (reversible), EC 2.3.1.7
   L-carnitine + malonyl-CoA => CoA + malonyl-carnitine  (mitochondria)
   Genes: CRAT

10794. palmitoyl-CoA:L-carnitine O-palmitoyltransferase, EC 2.3.1.7
   CoA + malonyl-carnitine => L-carnitine + malonyl-CoA  (mitochondria)
   Genes: CRAT

10795. palmitoyl-CoA:L-carnitine O-palmitoyltransferase (reversible), EC 2.3.1.7
   L-carnitine + malonyl-CoA => CoA + malonyl-carnitine  (mitochondria)
   Genes: CPT2

10796. palmitoyl-CoA:L-carnitine O-palmitoyltransferase, EC 2.3.1.7
   CoA + malonyl-carnitine => L-carnitine + malonyl-CoA  (mitochondria)
   Genes: CPT2

10797. (reversible), EC 2.3.1.7
   lauroyl-CoA + L-carnitine => CoA + dodecanoylcarnitine  (mitochondria)
   Genes: CRAT

10798. MAR02604_EXP_1, EC 2.3.1.7
   CoA + dodecanoylcarnitine => lauroyl-CoA + L-carnitine  (mitochondria)
   Genes: CRAT

10799. (reversible), EC 2.3.1.7
   lauroyl-CoA + L-carnitine => CoA + dodecanoylcarnitine  (mitochondria)
   Genes: CPT2

10800. MAR02604_EXP_2, EC 2.3.1.7
   CoA + dodecanoylcarnitine => lauroyl-CoA + L-carnitine  (mitochondria)
   Genes: CPT2

10801. lauroyl-CoA:electron-transfer flavoprotein 2,3-oxidoreductase, EC 1.3.8.7, 1.3.8.8, 1.3.8.9, 1.3.99.-, 1.3.3.6
   FAD + lauroyl-CoA => (2E)-dodecenoyl-CoA + FADH2  (mitochondria)
   Genes: ACADVL

10802. (S)-3-Hydroxydodecanoyl-CoA hydro-lyase, EC 1.3.3.6, 4.2.1.17
   (2E)-dodecenoyl-CoA + H2O => (S)-3-hydroxydodecanoyl-CoA  (mitochondria)
   Genes: ECHS1

10803. 3-cis-Dodecenoyl-CoA delta3-cis-delta2-trans-isomerase, EC 5.3.3.8, 5.3.3.-
   (2E)-dodecenoyl-CoA => (3Z)-dodecenoyl-CoA  (mitochondria)
   Genes: ECH1

10804. 3-cis-Dodecenoyl-CoA delta3-cis-delta2-trans-isomerase (reversible), EC 5.3.3.8, 5.3.3.-
   (3Z)-dodecenoyl-CoA => (2E)-dodecenoyl-CoA  (mitochondria)
   Genes: ECH1

10805. 3-cis-Dodecenoyl-CoA delta3-cis-delta2-trans-isomerase, EC 5.3.3.8, 5.3.3.-
   (2E)-dodecenoyl-CoA => (3Z)-dodecenoyl-CoA  (mitochondria)
   Genes: ECI1

10806. 3-cis-Dodecenoyl-CoA delta3-cis-delta2-trans-isomerase (reversible), EC 5.3.3.8, 5.3.3.-
   (3Z)-dodecenoyl-CoA => (2E)-dodecenoyl-CoA  (mitochondria)
   Genes: ECI1

10807. 3-cis-Dodecenoyl-CoA delta3-cis-delta2-trans-isomerase, EC 5.3.3.8, 5.3.3.-
   (2E)-dodecenoyl-CoA => (3Z)-dodecenoyl-CoA  (mitochondria)
   Genes: ECI2

10808. 3-cis-Dodecenoyl-CoA delta3-cis-delta2-trans-isomerase (reversible), EC 5.3.3.8, 5.3.3.-
   (3Z)-dodecenoyl-CoA => (2E)-dodecenoyl-CoA  (mitochondria)
   Genes: ECI2

10809. 3-cis-Dodecenoyl-CoA delta3-cis-delta2-trans-isomerase, EC 5.3.3.8, 5.3.3.-
   (2E)-dodecenoyl-CoA => (5Z)-dodecenoyl-CoA  (mitochondria)
   Genes: ECH1

10810. 3-cis-Dodecenoyl-CoA delta3-cis-delta2-trans-isomerase (reversible), EC 5.3.3.8, 5.3.3.-
   (5Z)-dodecenoyl-CoA => (2E)-dodecenoyl-CoA  (mitochondria)
   Genes: ECH1

10811. 3-cis-Dodecenoyl-CoA delta3-cis-delta2-trans-isomerase, EC 5.3.3.8, 5.3.3.-
   (2E)-dodecenoyl-CoA => (5Z)-dodecenoyl-CoA  (mitochondria)
   Genes: ECI1

10812. 3-cis-Dodecenoyl-CoA delta3-cis-delta2-trans-isomerase (reversible), EC 5.3.3.8, 5.3.3.-
   (5Z)-dodecenoyl-CoA => (2E)-dodecenoyl-CoA  (mitochondria)
   Genes: ECI1

10813. 3-cis-Dodecenoyl-CoA delta3-cis-delta2-trans-isomerase, EC 5.3.3.8, 5.3.3.-
   (2E)-dodecenoyl-CoA => (5Z)-dodecenoyl-CoA  (mitochondria)
   Genes: ECI2

10814. 3-cis-Dodecenoyl-CoA delta3-cis-delta2-trans-isomerase (reversible), EC 5.3.3.8, 5.3.3.-
   (5Z)-dodecenoyl-CoA => (2E)-dodecenoyl-CoA  (mitochondria)
   Genes: ECI2

10815. (reversible), EC 1.3.99.3
   (5Z)-dodecenoyl-CoA + FAD => FADH2 + Trans,Cis-Dodeca-2,5-Dienoyl Coenzyme A  (mitochondria)
   Genes: ACADL

10816. MAR03291_EXP_1, EC 1.3.99.3
   FADH2 + Trans,Cis-Dodeca-2,5-Dienoyl Coenzyme A => (5Z)-dodecenoyl-CoA + FAD  (mitochondria)
   Genes: ACADL

10817. (reversible), EC 1.3.99.3
   (5Z)-dodecenoyl-CoA + FAD => FADH2 + Trans,Cis-Dodeca-2,5-Dienoyl Coenzyme A  (mitochondria)
   Genes: ACADM

10818. MAR03291_EXP_2, EC 1.3.99.3
   FADH2 + Trans,Cis-Dodeca-2,5-Dienoyl Coenzyme A => (5Z)-dodecenoyl-CoA + FAD  (mitochondria)
   Genes: ACADM

10819. (reversible), EC 1.3.99.3
   (5Z)-dodecenoyl-CoA + FAD => FADH2 + Trans,Cis-Dodeca-2,5-Dienoyl Coenzyme A  (mitochondria)
   Genes: ACOX1

10820. MAR03291_EXP_3, EC 1.3.99.3
   FADH2 + Trans,Cis-Dodeca-2,5-Dienoyl Coenzyme A => (5Z)-dodecenoyl-CoA + FAD  (mitochondria)
   Genes: ACOX1

10821. (reversible), EC 1.3.99.3
   (5Z)-dodecenoyl-CoA + FAD => FADH2 + Trans,Cis-Dodeca-2,5-Dienoyl Coenzyme A  (mitochondria)
   Genes: ACADSB

10822. MAR03291_EXP_4, EC 1.3.99.3
   FADH2 + Trans,Cis-Dodeca-2,5-Dienoyl Coenzyme A => (5Z)-dodecenoyl-CoA + FAD  (mitochondria)
   Genes: ACADSB

10823. Enoyl Coenzyme A Hydratase, EC 4.2.1.17
   H2O + Trans,Cis-Dodeca-2,5-Dienoyl Coenzyme A => 3(S)-3-Hydroxydodecen-(5Z)-Oyl Coenzyme A  (mitochondria)
   Genes: HADHA

10824. 3-Hydroxyacyl Coenzyme A Dehydrogenase, EC 1.1.1.35
   NAD+ + 3(S)-3-Hydroxydodecen-(5Z)-Oyl Coenzyme A => H+ + NADH + 3-Oxolaur-Cis-5-Enoyl Coenzyme A  (mitochondria)
   Genes: HADHA

10825. 3-Hydroxyacyl Coenzyme A Dehydrogenase (reversible), EC 1.1.1.35
   H+ + NADH + 3-Oxolaur-Cis-5-Enoyl Coenzyme A => NAD+ + 3(S)-3-Hydroxydodecen-(5Z)-Oyl Coenzyme A  (mitochondria)
   Genes: HADHA

10826. 3-Hydroxyacyl Coenzyme A Dehydrogenase, EC 1.1.1.35
   NAD+ + 3(S)-3-Hydroxydodecen-(5Z)-Oyl Coenzyme A => H+ + NADH + 3-Oxolaur-Cis-5-Enoyl Coenzyme A  (mitochondria)
   Genes: HSD17B10

10827. 3-Hydroxyacyl Coenzyme A Dehydrogenase (reversible), EC 1.1.1.35
   H+ + NADH + 3-Oxolaur-Cis-5-Enoyl Coenzyme A => NAD+ + 3(S)-3-Hydroxydodecen-(5Z)-Oyl Coenzyme A  (mitochondria)
   Genes: HSD17B10

10828. Enoyl Coenzyme A Hydratase (reversible), EC 4.2.1.17
   3(S)-3-Hydroxydodecen-(5Z)-Oyl Coenzyme A => H2O + Trans,Cis-Dodeca-2,5-Dienoyl Coenzyme A  (mitochondria)
   Genes: HADHA

10829. Enoyl Coenzyme A Hydratase, EC 4.2.1.17
   H2O + Trans,Cis-Dodeca-2,5-Dienoyl Coenzyme A => 3(S)-3-Hydroxydodecen-(5Z)-Oyl Coenzyme A  (mitochondria)
   Genes: ECHS1

10830. Enoyl Coenzyme A Hydratase (reversible), EC 4.2.1.17
   3(S)-3-Hydroxydodecen-(5Z)-Oyl Coenzyme A => H2O + Trans,Cis-Dodeca-2,5-Dienoyl Coenzyme A  (mitochondria)
   Genes: ECHS1

10831. Enoyl Coenzyme A Hydratase, EC 4.2.1.17
   H2O + Trans,Cis-Dodeca-2,5-Dienoyl Coenzyme A => 3(S)-3-Hydroxydodecen-(5Z)-Oyl Coenzyme A  (mitochondria)
   Genes: HADHB

10832. Enoyl Coenzyme A Hydratase (reversible), EC 4.2.1.17
   3(S)-3-Hydroxydodecen-(5Z)-Oyl Coenzyme A => H2O + Trans,Cis-Dodeca-2,5-Dienoyl Coenzyme A  (mitochondria)
   Genes: HADHB

10833. lauroyl-CoA:electron-transfer flavoprotein 2,3-oxidoreductase, EC 1.3.8.7, 1.3.8.8, 1.3.8.9, 1.3.99.-, 1.3.3.6
   FAD + lauroyl-CoA => (2E)-dodecenoyl-CoA + FADH2  (mitochondria)
   Genes: ACADL

10834. lauroyl-CoA:electron-transfer flavoprotein 2,3-oxidoreductase, EC 1.3.8.7, 1.3.8.8, 1.3.8.9, 1.3.99.-, 1.3.3.6
   FAD + lauroyl-CoA => (2E)-dodecenoyl-CoA + FADH2  (mitochondria)
   Genes: ACADM

10835. lauroyl-CoA:electron-transfer flavoprotein 2,3-oxidoreductase, EC 1.3.8.7, 1.3.8.8, 1.3.8.9, 1.3.99.-, 1.3.3.6
   FAD + lauroyl-CoA => (2E)-dodecenoyl-CoA + FADH2  (mitochondria)
   Genes: ACAD9

10836. Fatty Acid Beta Oxidation (C12->C10), Mitochondrial
   CoA + FAD + H2O + lauroyl-CoA + NAD+ => acetyl-CoA + decanoyl-CoA + FADH2 + H+ + NADH  (mitochondria)
   Genes: ACADM and ECHS1 and HADH and ACAA2

10837. Trans-Dec-2-Enoyl Coenzyme A Reductase, EC 1.3.1.38
   decanoyl-CoA + NADP+ => (2E)-decenoyl-CoA + H+ + NADPH  (mitochondria)
   Genes: MECR

10838. Trans-Dec-2-Enoyl Coenzyme A Reductase (reversible), EC 1.3.1.38
   (2E)-decenoyl-CoA + H+ + NADPH => decanoyl-CoA + NADP+  (mitochondria)
   Genes: MECR

10839. decanoyl-CoA:electron-transfer flavoprotein 2,3-oxidoreductase, EC 1.3.8.7, 1.3.99.-, 1.3.3.6
   decanoyl-CoA + FAD => (2E)-decenoyl-CoA + FADH2  (mitochondria)
   Genes: ACOX3

10840. (S)-Hydroxydecanoyl-CoA hydro-lyase, EC 4.2.1.17
   (2E)-decenoyl-CoA + H2O => (S)-hydroxydecanoyl-CoA  (mitochondria)
   Genes: HADHA

10841. (S)-hydroxydecanoyl-CoA:NAD+ oxidoreductase, EC 1.1.1.35, 1.1.1.211
   (S)-hydroxydecanoyl-CoA + NAD+ => 3-oxodecanoyl-CoA + H+ + NADH  (mitochondria)
   Genes: HSD17B10 and HADHA and HADH

10842. Octanoyl-CoA:acetyl-CoA C-acyltransferase, EC 2.3.1.16, 1.1.1.211
   3-oxodecanoyl-CoA + CoA => acetyl-CoA + octanoyl-CoA  (mitochondria)
   Genes: HADHA and HADHB and ACAA2

10843. (S)-Hydroxydecanoyl-CoA hydro-lyase, EC 4.2.1.17
   (2E)-decenoyl-CoA + H2O => (S)-hydroxydecanoyl-CoA  (mitochondria)
   Genes: ECHS1

10844. MAR03298_EXP_1, EC 5.3.3.8
   (2E)-decenoyl-CoA => trans-3-decenoyl-CoA  (mitochondria)
   Genes: ECI1

10845. (reversible), EC 5.3.3.8
   trans-3-decenoyl-CoA => (2E)-decenoyl-CoA  (mitochondria)
   Genes: ECI1

10846. MAR03298_EXP_2, EC 5.3.3.8
   (2E)-decenoyl-CoA => trans-3-decenoyl-CoA  (mitochondria)
   Genes: ECI2

10847. (reversible), EC 5.3.3.8
   trans-3-decenoyl-CoA => (2E)-decenoyl-CoA  (mitochondria)
   Genes: ECI2

10848. decanoyl-CoA:electron-transfer flavoprotein 2,3-oxidoreductase, EC 1.3.8.7, 1.3.99.-, 1.3.3.6
   decanoyl-CoA + FAD => (2E)-decenoyl-CoA + FADH2  (mitochondria)
   Genes: ACOX1

10849. decanoyl-CoA:electron-transfer flavoprotein 2,3-oxidoreductase, EC 1.3.8.7, 1.3.99.-, 1.3.3.6
   decanoyl-CoA + FAD => (2E)-decenoyl-CoA + FADH2  (mitochondria)
   Genes: ACADM

10850. decanoyl-CoA:electron-transfer flavoprotein 2,3-oxidoreductase, EC 1.3.8.7, 1.3.99.-, 1.3.3.6
   decanoyl-CoA + FAD => (2E)-decenoyl-CoA + FADH2  (mitochondria)
   Genes: ACAD9

10851. Fatty Acid Beta Oxidation (C12->Ohc12), Mitochondrial
   FAD + H2O + lauroyl-CoA => (S)-3-hydroxydodecanoyl-CoA + FADH2  (mitochondria)
   Genes: ACADM and ECHS1

10852. (reversible), EC 2.3.1.7
   L-carnitine + tridecanoyl-CoA => CoA + tridecanoylcarnitine  (mitochondria)
   Genes: CRAT

10853. MAR02607_EXP_1, EC 2.3.1.7
   CoA + tridecanoylcarnitine => L-carnitine + tridecanoyl-CoA  (mitochondria)
   Genes: CRAT

10854. (reversible), EC 2.3.1.7
   L-carnitine + tridecanoyl-CoA => CoA + tridecanoylcarnitine  (mitochondria)
   Genes: CPT2

10855. MAR02607_EXP_2, EC 2.3.1.7
   CoA + tridecanoylcarnitine => L-carnitine + tridecanoyl-CoA  (mitochondria)
   Genes: CPT2

10856. (reversible), EC 2.3.1.7
   L-carnitine + myristoyl-CoA => CoA + tetradecanoylcarnitine  (mitochondria)
   Genes: CRAT

10857. MAR02610_EXP_1, EC 2.3.1.7
   CoA + tetradecanoylcarnitine => L-carnitine + myristoyl-CoA  (mitochondria)
   Genes: CRAT

10858. (reversible), EC 2.3.1.7
   L-carnitine + myristoyl-CoA => CoA + tetradecanoylcarnitine  (mitochondria)
   Genes: CPT2

10859. MAR02610_EXP_2, EC 2.3.1.7
   CoA + tetradecanoylcarnitine => L-carnitine + myristoyl-CoA  (mitochondria)
   Genes: CPT2

10860. MAR02613_EXP_1, EC 2.3.1.7
   (9E)-tetradecenoyl-CoA + L-carnitine => CoA + tetradecenoylcarnitine(5)  (mitochondria)
   Genes: CRAT

10861. (reversible), EC 2.3.1.7
   CoA + tetradecenoylcarnitine(5) => (9E)-tetradecenoyl-CoA + L-carnitine  (mitochondria)
   Genes: CRAT

10862. MAR02613_EXP_2, EC 2.3.1.7
   (9E)-tetradecenoyl-CoA + L-carnitine => CoA + tetradecenoylcarnitine(5)  (mitochondria)
   Genes: CPT2

10863. (reversible), EC 2.3.1.7
   CoA + tetradecenoylcarnitine(5) => (9E)-tetradecenoyl-CoA + L-carnitine  (mitochondria)
   Genes: CPT2

10864. MAR03398_EXP_1, EC 4.2.1.17, 1.1.1.35, 1.1.1.211, 1.3.8.7, 1.3.8.8, 1.3.8.9, 2.3.1.16
   (9E)-tetradecenoyl-CoA + 6 CoA + 5 FAD + 6 H2O + 6 NAD+ => 7 acetyl-CoA + 5 FADH2 + 6 H+ + 6 NADH  (mitochondria)
   Genes: ACAA1

10865. MAR03398_EXP_10, EC 4.2.1.17, 1.1.1.35, 1.1.1.211, 1.3.8.7, 1.3.8.8, 1.3.8.9, 2.3.1.16
   (9E)-tetradecenoyl-CoA + 6 CoA + 5 FAD + 6 H2O + 6 NAD+ => 7 acetyl-CoA + 5 FADH2 + 6 H+ + 6 NADH  (mitochondria)
   Genes: ACAA2

10866. MAR03398_EXP_11, EC 4.2.1.17, 1.1.1.35, 1.1.1.211, 1.3.8.7, 1.3.8.8, 1.3.8.9, 2.3.1.16
   (9E)-tetradecenoyl-CoA + 6 CoA + 5 FAD + 6 H2O + 6 NAD+ => 7 acetyl-CoA + 5 FADH2 + 6 H+ + 6 NADH  (mitochondria)
   Genes: ACAD9

10867. MAR03398_EXP_2, EC 4.2.1.17, 1.1.1.35, 1.1.1.211, 1.3.8.7, 1.3.8.8, 1.3.8.9, 2.3.1.16
   (9E)-tetradecenoyl-CoA + 6 CoA + 5 FAD + 6 H2O + 6 NAD+ => 7 acetyl-CoA + 5 FADH2 + 6 H+ + 6 NADH  (mitochondria)
   Genes: HSD17B10

10868. MAR03398_EXP_3, EC 4.2.1.17, 1.1.1.35, 1.1.1.211, 1.3.8.7, 1.3.8.8, 1.3.8.9, 2.3.1.16
   (9E)-tetradecenoyl-CoA + 6 CoA + 5 FAD + 6 H2O + 6 NAD+ => 7 acetyl-CoA + 5 FADH2 + 6 H+ + 6 NADH  (mitochondria)
   Genes: ACADVL

10869. MAR03398_EXP_4, EC 4.2.1.17, 1.1.1.35, 1.1.1.211, 1.3.8.7, 1.3.8.8, 1.3.8.9, 2.3.1.16
   (9E)-tetradecenoyl-CoA + 6 CoA + 5 FAD + 6 H2O + 6 NAD+ => 7 acetyl-CoA + 5 FADH2 + 6 H+ + 6 NADH  (mitochondria)
   Genes: HADHA

10870. MAR03398_EXP_5, EC 4.2.1.17, 1.1.1.35, 1.1.1.211, 1.3.8.7, 1.3.8.8, 1.3.8.9, 2.3.1.16
   (9E)-tetradecenoyl-CoA + 6 CoA + 5 FAD + 6 H2O + 6 NAD+ => 7 acetyl-CoA + 5 FADH2 + 6 H+ + 6 NADH  (mitochondria)
   Genes: ACADL

10871. MAR03398_EXP_6, EC 4.2.1.17, 1.1.1.35, 1.1.1.211, 1.3.8.7, 1.3.8.8, 1.3.8.9, 2.3.1.16
   (9E)-tetradecenoyl-CoA + 6 CoA + 5 FAD + 6 H2O + 6 NAD+ => 7 acetyl-CoA + 5 FADH2 + 6 H+ + 6 NADH  (mitochondria)
   Genes: ACADM

10872. MAR03398_EXP_7, EC 4.2.1.17, 1.1.1.35, 1.1.1.211, 1.3.8.7, 1.3.8.8, 1.3.8.9, 2.3.1.16
   (9E)-tetradecenoyl-CoA + 6 CoA + 5 FAD + 6 H2O + 6 NAD+ => 7 acetyl-CoA + 5 FADH2 + 6 H+ + 6 NADH  (mitochondria)
   Genes: ECHS1

10873. MAR03398_EXP_8, EC 4.2.1.17, 1.1.1.35, 1.1.1.211, 1.3.8.7, 1.3.8.8, 1.3.8.9, 2.3.1.16
   (9E)-tetradecenoyl-CoA + 6 CoA + 5 FAD + 6 H2O + 6 NAD+ => 7 acetyl-CoA + 5 FADH2 + 6 H+ + 6 NADH  (mitochondria)
   Genes: HADHB

10874. MAR03398_EXP_9, EC 4.2.1.17, 1.1.1.35, 1.1.1.211, 1.3.8.7, 1.3.8.8, 1.3.8.9, 2.3.1.16
   (9E)-tetradecenoyl-CoA + 6 CoA + 5 FAD + 6 H2O + 6 NAD+ => 7 acetyl-CoA + 5 FADH2 + 6 H+ + 6 NADH  (mitochondria)
   Genes: HADH

10875. MAR02618_EXP_1, EC 2.3.1.7
   (7Z)-tetradecenoyl-CoA + L-carnitine => CoA + tetradecenoylcarnitine(7)  (mitochondria)
   Genes: CRAT

10876. (reversible), EC 2.3.1.7
   CoA + tetradecenoylcarnitine(7) => (7Z)-tetradecenoyl-CoA + L-carnitine  (mitochondria)
   Genes: CRAT

10877. MAR02618_EXP_2, EC 2.3.1.7
   (7Z)-tetradecenoyl-CoA + L-carnitine => CoA + tetradecenoylcarnitine(7)  (mitochondria)
   Genes: CPT2

10878. (reversible), EC 2.3.1.7
   CoA + tetradecenoylcarnitine(7) => (7Z)-tetradecenoyl-CoA + L-carnitine  (mitochondria)
   Genes: CPT2

10879. MAR03258_EXP_1, EC 1.3.8.7, 1.3.8.8, 1.3.8.9, 1.3.99.-
   (7Z)-tetradecenoyl-CoA + FAD => FADH2 + trans,cis-myristo-2,7-dienoyl-CoA  (mitochondria)
   Genes: ACADVL

10880. MAR03260, EC 4.2.1.17
   H2O + trans,cis-myristo-2,7-dienoyl-CoA => cis-(3S)-hydroxytetradec-7-enoyl-CoA  (mitochondria)
   Genes: HADHA

10881. MAR03262, EC 1.1.1.35, 1.1.1.211
   cis-(3S)-hydroxytetradec-7-enoyl-CoA + NAD+ => 3-oxomyrist-7-enoyl-CoA + H+ + NADH  (mitochondria)
   Genes: HSD17B10 and HADHA and HADH

10882. MAR03264, EC 2.3.1.16, 1.1.1.211
   3-oxomyrist-7-enoyl-CoA + CoA => (5Z)-dodecenoyl-CoA + acetyl-CoA  (mitochondria)
   Genes: HADHA and HADHB and ACAA2

10883. MAR03258_EXP_2, EC 1.3.8.7, 1.3.8.8, 1.3.8.9, 1.3.99.-
   (7Z)-tetradecenoyl-CoA + FAD => FADH2 + trans,cis-myristo-2,7-dienoyl-CoA  (mitochondria)
   Genes: ACADL

10884. MAR03258_EXP_3, EC 1.3.8.7, 1.3.8.8, 1.3.8.9, 1.3.99.-
   (7Z)-tetradecenoyl-CoA + FAD => FADH2 + trans,cis-myristo-2,7-dienoyl-CoA  (mitochondria)
   Genes: ACADM

10885. MAR03258_EXP_4, EC 1.3.8.7, 1.3.8.8, 1.3.8.9, 1.3.99.-
   (7Z)-tetradecenoyl-CoA + FAD => FADH2 + trans,cis-myristo-2,7-dienoyl-CoA  (mitochondria)
   Genes: ACAD9

10886. MAR02622_EXP_1, EC 2.3.1.7
   5-tetradecenoyl-CoA + L-carnitine => CoA + tetradecenoylcarnitine(9)  (mitochondria)
   Genes: CRAT

10887. (reversible), EC 2.3.1.7
   CoA + tetradecenoylcarnitine(9) => 5-tetradecenoyl-CoA + L-carnitine  (mitochondria)
   Genes: CRAT

10888. MAR02622_EXP_2, EC 2.3.1.7
   5-tetradecenoyl-CoA + L-carnitine => CoA + tetradecenoylcarnitine(9)  (mitochondria)
   Genes: CPT2

10889. (reversible), EC 2.3.1.7
   CoA + tetradecenoylcarnitine(9) => 5-tetradecenoyl-CoA + L-carnitine  (mitochondria)
   Genes: CPT2

10890. MAR03234_EXP_1, EC 1.3.8.7, 1.3.8.8, 1.3.8.9, 1.3.99.-
   5-tetradecenoyl-CoA + FAD => FADH2 + trans,cis-myristo-2,5-dienoyl-CoA  (mitochondria)
   Genes: ACADVL

10891. MAR03235, EC 4.2.1.17
   H2O + trans,cis-myristo-2,5-dienoyl-CoA => cis-(3S)-hydroxytetradec-5-enoyl-CoA  (mitochondria)
   Genes: HADHA

10892. MAR03236, EC 1.1.1.35, 1.1.1.211
   cis-(3S)-hydroxytetradec-5-enoyl-CoA + NAD+ => 3-oxomyrist-5-enoyl-CoA + H+ + NADH  (mitochondria)
   Genes: HSD17B10 and HADHA and HADH

10893. MAR03237, EC 2.3.1.16, 1.1.1.211
   3-oxomyrist-5-enoyl-CoA + CoA => (3Z)-dodecenoyl-CoA + acetyl-CoA  (mitochondria)
   Genes: HADHA and HADHB and ACAA2

10894. MAR03234_EXP_2, EC 1.3.8.7, 1.3.8.8, 1.3.8.9, 1.3.99.-
   5-tetradecenoyl-CoA + FAD => FADH2 + trans,cis-myristo-2,5-dienoyl-CoA  (mitochondria)
   Genes: ACADL

10895. MAR03234_EXP_3, EC 1.3.8.7, 1.3.8.8, 1.3.8.9, 1.3.99.-
   5-tetradecenoyl-CoA + FAD => FADH2 + trans,cis-myristo-2,5-dienoyl-CoA  (mitochondria)
   Genes: ACADM

10896. MAR03234_EXP_4, EC 1.3.8.7, 1.3.8.8, 1.3.8.9, 1.3.99.-
   5-tetradecenoyl-CoA + FAD => FADH2 + trans,cis-myristo-2,5-dienoyl-CoA  (mitochondria)
   Genes: ACAD9

10897. (reversible), EC 2.3.1.7
   L-carnitine + pentadecanoyl-CoA => CoA + pentadecanoylcarnitine  (mitochondria)
   Genes: CRAT

10898. MAR02625_EXP_1, EC 2.3.1.7
   CoA + pentadecanoylcarnitine => L-carnitine + pentadecanoyl-CoA  (mitochondria)
   Genes: CRAT

10899. (reversible), EC 2.3.1.7
   L-carnitine + pentadecanoyl-CoA => CoA + pentadecanoylcarnitine  (mitochondria)
   Genes: CPT2

10900. MAR02625_EXP_2, EC 2.3.1.7
   CoA + pentadecanoylcarnitine => L-carnitine + pentadecanoyl-CoA  (mitochondria)
   Genes: CPT2

10901. palmitoyl-CoA:L-carnitine O-palmitoyltransferase (reversible), EC 2.3.1.7
   L-carnitine + palmitoyl-CoA => CoA + L-palmitoylcarnitine  (mitochondria)
   Genes: CPT2

10902. palmitoyl-CoA:L-carnitine O-palmitoyltransferase, EC 2.3.1.7
   CoA + L-palmitoylcarnitine => L-carnitine + palmitoyl-CoA  (mitochondria)
   Genes: CPT2

10903. MAR02635_EXP_1, EC 2.3.1.7
   7-hexadecenoyl-CoA + L-carnitine => CoA + hexadecenoylcarnitine(9)  (mitochondria)
   Genes: CRAT

10904. (reversible), EC 2.3.1.7
   CoA + hexadecenoylcarnitine(9) => 7-hexadecenoyl-CoA + L-carnitine  (mitochondria)
   Genes: CRAT

10905. MAR02635_EXP_2, EC 2.3.1.7
   7-hexadecenoyl-CoA + L-carnitine => CoA + hexadecenoylcarnitine(9)  (mitochondria)
   Genes: CPT2

10906. (reversible), EC 2.3.1.7
   CoA + hexadecenoylcarnitine(9) => 7-hexadecenoyl-CoA + L-carnitine  (mitochondria)
   Genes: CPT2

10907. MAR03230_EXP_1, EC 1.3.8.7, 1.3.8.8, 1.3.8.9, 1.3.99.-
   7-hexadecenoyl-CoA + FAD => FADH2 + trans,cis-hexadeca-2,7-dienoyl-CoA  (mitochondria)
   Genes: ACADVL

10908. MAR03231, EC 4.2.1.17
   H2O + trans,cis-hexadeca-2,7-dienoyl-CoA => (S)-3-hydroxy-7-hexadecenoyl-CoA  (mitochondria)
   Genes: HADHA

10909. MAR03232, EC 1.1.1.35, 1.1.1.211
   (S)-3-hydroxy-7-hexadecenoyl-CoA + NAD+ => 3-oxo-7-hexadecenoyl-CoA + H+ + NADH  (mitochondria)
   Genes: HSD17B10 and HADHA and HADH

10910. MAR03233, EC 2.3.1.16, 1.1.1.211
   3-oxo-7-hexadecenoyl-CoA + CoA => 5-tetradecenoyl-CoA + acetyl-CoA  (mitochondria)
   Genes: HADHA and HADHB and ACAA2

10911. MAR03230_EXP_2, EC 1.3.8.7, 1.3.8.8, 1.3.8.9, 1.3.99.-
   7-hexadecenoyl-CoA + FAD => FADH2 + trans,cis-hexadeca-2,7-dienoyl-CoA  (mitochondria)
   Genes: ACADL

10912. MAR03230_EXP_3, EC 1.3.8.7, 1.3.8.8, 1.3.8.9, 1.3.99.-
   7-hexadecenoyl-CoA + FAD => FADH2 + trans,cis-hexadeca-2,7-dienoyl-CoA  (mitochondria)
   Genes: ACADM

10913. MAR03230_EXP_4, EC 1.3.8.7, 1.3.8.8, 1.3.8.9, 1.3.99.-
   7-hexadecenoyl-CoA + FAD => FADH2 + trans,cis-hexadeca-2,7-dienoyl-CoA  (mitochondria)
   Genes: ACAD9

10914. palmitoyl-CoA:L-carnitine O-palmitoyltransferase (reversible), EC 2.3.1.7
   L-carnitine + palmitoleoyl-CoA => CoA + palmitoleoyl-carnitine  (mitochondria)
   Genes: CRAT

10915. palmitoyl-CoA:L-carnitine O-palmitoyltransferase, EC 2.3.1.7
   CoA + palmitoleoyl-carnitine => L-carnitine + palmitoleoyl-CoA  (mitochondria)
   Genes: CRAT

10916. palmitoyl-CoA:L-carnitine O-palmitoyltransferase (reversible), EC 2.3.1.7
   L-carnitine + palmitoleoyl-CoA => CoA + palmitoleoyl-carnitine  (mitochondria)
   Genes: CPT2

10917. palmitoyl-CoA:L-carnitine O-palmitoyltransferase, EC 2.3.1.7
   CoA + palmitoleoyl-carnitine => L-carnitine + palmitoleoyl-CoA  (mitochondria)
   Genes: CPT2

10918. (reversible), EC 2.3.1.7
   heptadecanoyl-CoA + L-carnitine => CoA + heptadecanoylcarnitine  (mitochondria)
   Genes: CRAT

10919. MAR02646_EXP_1, EC 2.3.1.7
   CoA + heptadecanoylcarnitine => heptadecanoyl-CoA + L-carnitine  (mitochondria)
   Genes: CRAT

10920. Beta Oxidation of Long Chain Fatty Acid (Odd Chain), EC 1.3.99.3
   7 CoA + 7 FAD + 7 H2O + heptadecanoyl-CoA + 7 NAD+ => 7 acetyl-CoA + 7 FADH2 + 7 H+ + 7 NADH + propanoyl-CoA  (mitochondria)
   Genes: ACADM

10921. Propionyl Coenzyme A C2-Trimethyltridecanoyltransferase (reversible), EC 2.3.1.154
   chenodeoxycholoyl-CoA + H2O + propanoyl-CoA => 25(R)DHCA-CoA + CoA + O2  (mitochondria)
   Genes: SCP2

10922. Propionyl Coenzyme A C2-Trimethyltridecanoyltransferase, EC 2.3.1.154
   25(R)DHCA-CoA + CoA + O2 => chenodeoxycholoyl-CoA + H2O + propanoyl-CoA  (mitochondria)
   Genes: SCP2